Path2Models BMID000000142174: Primary bile acid biosynthesis
Organism: Lactobacillus amylovorus (strain GRL 1118)
2 reactions and 1 gene.
The model assigns no subsystems; reactions are grouped by the KEGG pathway of their KEGG reaction, so a group may be only a fragment of its pathway. Arrows are two-way because the pipeline did not curate directions.

- glycocholate + H2O <=> glycine + cholate in the intracellular. Glycocholate amidohydrolase (EC 3.5.1.24), encoded by bsh [LAB52_04465] or bsh [LAB52_05565].
- H2O + Taurocholate <=> taurine + cholate in the intracellular. Taurocholate amidohydrolase (EC 3.5.1.24), encoded by bsh [LAB52_04465] or bsh [LAB52_05565].